HepG2model_modified (SysBioChalmers/EnzymeConstrained_humanModels): Miscellaneous
Organism: an organism or community that the file does not name
7 reactions and 14 genes.

1. HMR_3955, EC 4.2.1.1
   CO2 + H2O → H+ + HCO3-  (cytosol)
   Genes: CA9 or CA14 or NAE1 or CA5B or CA5A or CA13

2. HMR_3984, EC 1.11.1.6
   2 H2O2 → 2 H2O + O2  (peroxisome)
   Genes: CAT or ABTB2

3. HMR_4201, EC 1.11.1.6, 1.11.1.7
   H2O2 + methanol → formaldehyde + 2 H2O  (cytosol)
   Genes: PRDX6 or CAT

4. HMR_4202, EC 1.1.1.244
   methanol + NAD+ → formaldehyde + H+ + NADH  (cytosol)
   Genes: ADHFE1 or ADH6 or ZADH2 or ADH5 or ADH4

5. HMR_5406, EC 4.2.1.1
   CO2 + H2O ⇌ carbonate  (cytosol)
   Genes: CA9 or CA14 or NAE1 or CA5B or CA5A or CA13

6. HMR_8751, EC 4.2.1.1
   CO2 + H2O ⇌ carbonate  (mitochondria)
   Genes: CA5B or CA5A

7. HMR_8752, EC 1.11.1.7, 1.11.1.8, 1.11.2.2
   H2O2 + methanol → formaldehyde + 2 H2O  (lysosome)
   Genes: PRDX6